Glycerophospholipid metabolism in Acinetobacter pittii ANC 4052 (part 1 of 2)
Subsystem of AGORA 1.03 Acinetobacter pittii ANC 4052, a genome-scale metabolic model of Acinetobacter pittii ANC 4052. It holds 184 reactions and 24 genes.

1. 14-methyl-hexa-decanoyl-ACP[acyl-carrier-protein] transferase
   14-methyl-hexa-decanoyl-ACP + Coenzyme A <-> acyl carrier protein + fa12coa,Anteiso-C17:0 CoA Anteisoheptadecanoyl-CoA  (cytosol)
   Genes: g.31207.CDS.1597

2. 2-methylbutanoyl-CoA[acyl-carrier-protein] transferase
   2-methylbutanoyl-CoA(4-) + acyl carrier protein <-> 2-methylbutanoyl-ACP,2-methylbutyryl-ACP + Coenzyme A  (cytosol)
   Genes: g.31207.CDS.1597

3. 12-methyl-tetra-decanoyl-ACP[acyl-carrier-protein] transferase
   12-methyl-tetra-decanoyl-ACP + Coenzyme A <-> acyl carrier protein + fa4coa,Anteiso-C15:0 CoA Anteisopentadecanoyl-CoA  (cytosol)
   Genes: g.31207.CDS.1597

4. 2-methylpropionyl-CoA[acyl-carrier-protein] transferase
   acyl carrier protein + isobutyryl-CoA(4-) <-> 2-methylpropionyl-ACP,isobutyryl-ACP + Coenzyme A  (cytosol)
   Genes: g.31207.CDS.1597

5. 14-methyl-pentadecanoyl-ACP[acyl-carrier-protein] transferase
   14-methyl-pentadecanoyl-ACP + Coenzyme A <-> acyl carrier protein + fa6coa,Iso-C16:0 CoA Isohexadecanoyl-CoA  (cytosol)
   Genes: g.31207.CDS.1597

6. 15-methyl-hexa-decanoyl-ACP[acyl-carrier-protein] transferase
   15-methyl-hexa-decanoyl-ACP + Coenzyme A <-> acyl carrier protein + fa11coa, Iso-C17:0 CoA Isoheptadecanoyl-CoA  (cytosol)
   Genes: g.31207.CDS.1597

7. 13-methyl-tetra-decanoyl-ACP[acyl-carrier-protein] transferase
   13-methyl-tetra-decanoyl-ACP + Coenzyme A <-> acyl carrier protein + fa3coa,Iso-C15:0 CoA Isopentadecanoyl-CoA  (cytosol)
   Genes: g.31207.CDS.1597

8. 12-methyl-tridecanoyl-ACP[acyl-carrier-protein] transferase
   12-methyl-tridecanoyl-ACP + Coenzyme A <-> acyl carrier protein + fa1coa,Iso-C14:0 CoA Isotetradecanoyl-CoA  (cytosol)
   Genes: g.31207.CDS.1597

9. 3-methylbutanoyl-CoA[acyl-carrier-protein] transferase
   acyl carrier protein + Isovaleryl-CoA <-> 3-methylbutanoyl-ACP,isovaleryl-ACP + Coenzyme A  (cytosol)
   Genes: g.31207.CDS.1597

10. hexadecanoyl-ACP[acyl-carrier-protein] transferase
   Coenzyme A + Palmitoyl-ACP (n-C16:0ACP) <-> acyl carrier protein + Palmitoyl-CoA (n-C16:0CoA)  (cytosol)
   Genes: g.31207.CDS.1597

11. stearyl-ACP[acyl-carrier-protein] transferase
   Coenzyme A + Octadecanoyl-ACP (n-C18:0ACP) <-> acyl carrier protein + Stearoyl-CoA (n-C18:0CoA)  (cytosol)
   Genes: g.31207.CDS.1597

12. tetradecanoyl-ACP[acyl-carrier-protein] transferase
   Coenzyme A + Myristoyl-ACP (n-C14:0ACP) <-> acyl carrier protein + Tetradecanoyl-CoA (n-C14:0CoA)  (cytosol)
   Genes: g.31207.CDS.1597

13. myristoyl-1-acylglycerol-3-phosphate O-acyltransferase
   1-tetradecanoyl-sn-glycerol 3-phosphate + Tetradecanoyl-CoA (n-C14:0CoA) -> Coenzyme A + 1,2-ditetradecanoyl-sn-glycerol 3-phosphate  (cytosol)
   Genes: g.31207.CDS.806 or g.31207.CDS.209

14. CDP-diacylglycerol synthetase (n-C14:0), EC 2.7.7.41
   CTP + proton + 1,2-ditetradecanoyl-sn-glycerol 3-phosphate -> CDP-1,2-ditetradecanoylglycerol + Diphosphate  (cytosol)
   Genes: g.31207.CDS.3161

15. Phosphatidylglycerol synthase (n-C14:0)
   CDP-1,2-ditetradecanoylglycerol + Glycerol 3-phosphate -> CMP + proton + Phosphatidylglycerophosphate (ditetradecanoyl, n-C14:0)  (cytosol)
   Genes: g.31207.CDS.1024

16. phosphatidylglycerol phosphate phosphatase (n-C14:0)
   Water + Phosphatidylglycerophosphate (ditetradecanoyl, n-C14:0) -> Phosphatidylglycerol (ditetradecanoyl, n-C14:0) + hydrogenphosphate  (cytosol)
   Genes: g.31207.CDS.230

17. myristoyl-cardiolipin synthase
   2 Phosphatidylglycerol (ditetradecanoyl, n-C14:0) <-> cardiolipin (tetratetradecanoyl, n-C14:0) + Glycerol  (cytosol)
   Genes: g.31207.CDS.2335 or g.31207.CDS.460

18. palmitoyl-cardiolipin synthase
   2 Phosphatidylglycerol (dihexadecanoyl, n-C16:0) <-> cardiolipin (tetrahexadecanoyl, n-C16:0) + Glycerol  (cytosol)
   Genes: g.31207.CDS.460 or g.31207.CDS.2335

19. stearoyl-cardiolipin synthase
   2 Phosphatidylglycerol (dioctadecanoyl, n-C18:0) <-> cardiolipin (tetraoctadecanoyl, n-C18:0) + Glycerol  (cytosol)
   Genes: g.31207.CDS.460 or g.31207.CDS.2335

20. anteisopentadecanoyl-cardiolipin synthase
   2 Phosphatidylglycerol (12-methyl-tetradecanoyl, anteiso-C15) <-> cardiolipin (12-methyl-tetradecanoyl, anteiso-C15) + Glycerol  (cytosol)
   Genes: g.31207.CDS.460 or g.31207.CDS.2335

21. anteisoheptadecanoyl-cardiolipin synthase
   2 Phosphatidylglycerol (14-methyl-hexadecanoyl, anteiso-C17) <-> cardiolipin (14-methyl-hexadecanoyl, anteiso-C17) + Glycerol  (cytosol)
   Genes: g.31207.CDS.460 or g.31207.CDS.2335

22. isotetradecanoyl-cardiolipin synthase
   2 Phosphatidylglycerol (12-methyltridecanoyl, iso-C14) <-> cardiolipin (12-methyl-tridecanoyl, iso-C14) + Glycerol  (cytosol)
   Genes: g.31207.CDS.2335 or g.31207.CDS.460

23. isopentadecanoyl-cardiolipin synthase
   2 Phosphatidylglycerol (13-methyltetradecanoyl, iso-C15) <-> cardiolipin (13-methyl-tetradecanoyl, iso-C15) + Glycerol  (cytosol)
   Genes: g.31207.CDS.460 or g.31207.CDS.2335

24. isohexadecanoyl-cardiolipin synthase
   2 Phosphatidylglycerol (14-methylpentadecanoyl, iso-C16) <-> cardiolipin (14-methyl-pentadecanoyl, iso-C16) + Glycerol  (cytosol)
   Genes: g.31207.CDS.460 or g.31207.CDS.2335

25. isoheptadecanoyl-cardiolipin synthase
   2 Phosphatidylglycerol (15-methyl-hexadecanoyl, iso-C17) <-> cardiolipin (15-methyl-hexadecanoyl, iso-C17) + Glycerol  (cytosol)
   Genes: g.31207.CDS.460 or g.31207.CDS.2335

26. Glycerol Kinase, EC 2.7.1.30
   ATP + Glycerol -> ADP + Glycerol 3-phosphate + proton  (cytosol)
   Genes: g.31207.CDS.2984

27. glycerol-3-phosphate acyltransferase (C12:0), EC 2.3.1.15
   Dodecanoyl-ACP (n-C12:0ACP) + Glycerol 3-phosphate -> 1-acyl-sn-glycerol 3-phosphate(2-) + acyl carrier protein  (cytosol)
   Genes: g.31207.CDS.112

28. 1-tetradecanoyl-sn-glycerol 3-phosphate O-acyltransferase (n-C12:0), EC 2.3.1.51
   1-acyl-sn-glycerol 3-phosphate(2-) + Dodecanoyl-ACP (n-C12:0ACP) -> acyl carrier protein + 1,2-didodecanoyl-sn-glycerol 3-phosphate  (cytosol)
   Genes: g.31207.CDS.806 or g.31207.CDS.209

29. CDP-diacylglycerol synthetase (n-C12:0), EC 2.7.7.41
   CTP + proton + 1,2-didodecanoyl-sn-glycerol 3-phosphate -> CDP-1,2-didodecanoylglycerol + Diphosphate  (cytosol)
   Genes: g.31207.CDS.3161

30. Phosphatidylglycerol synthase (n-C12:0), EC 2.7.8.5
   CDP-1,2-didodecanoylglycerol + Glycerol 3-phosphate -> CMP + proton + Phosphatidylglycerophosphate (didodecanoyl, n-C12:0)  (cytosol)
   Genes: g.31207.CDS.1024

31. phosphatidylglycerol phosphate phosphatase (n-C14:0), EC 3.1.3.27
   Water + Phosphatidylglycerophosphate (didodecanoyl, n-C12:0) -> Phosphatidylglycerol (didodecanoyl, n-C12:0) + hydrogenphosphate  (cytosol)
   Genes: g.31207.CDS.230

32. Phosphatidylserine syntase (n-C12:0), EC 2.7.8.8
   CDP-1,2-didodecanoylglycerol + L-serine -> CMP + proton + phosphatidylserine (didodecanoyl, n-C12:0)  (cytosol)
   Genes: g.31207.CDS.72

33. Phosphatidylserine decarboxylase (n-C12:0), EC 4.1.1.65
   proton + phosphatidylserine (didodecanoyl, n-C12:0) -> carbon dioxide + phosphatidylethanolamine (didodecanoyl, n-C12:0)  (cytosol)
   Genes: g.31207.CDS.576

34. Lysophospholipase L1 (2-acylglycerophosphotidate, n-C12:0)
   1-acyl-sn-glycerol 3-phosphate(2-) + Water -> laurate + Glycerol 3-phosphate + proton  (cytosol)
   Genes: g.31207.CDS.3135 or g.31207.CDS.3255 or g.31207.CDS.3532 or g.31207.CDS.3164

35. glycerol-3-phosphate acyltransferase (C14:0), EC 2.3.1.15
   Glycerol 3-phosphate + Myristoyl-ACP (n-C14:0ACP) -> 1-tetradecanoyl-sn-glycerol 3-phosphate + acyl carrier protein  (cytosol)
   Genes: g.31207.CDS.112

36. 1-tetradecanoyl-sn-glycerol 3-phosphate O-acyltransferase (n-C14:0), EC 2.3.1.51
   1-tetradecanoyl-sn-glycerol 3-phosphate + Myristoyl-ACP (n-C14:0ACP) -> acyl carrier protein + 1,2-ditetradecanoyl-sn-glycerol 3-phosphate  (cytosol)
   Genes: g.31207.CDS.806 or g.31207.CDS.209

37. Lysophospholipase L1 (2-acylglycerophosphotidate, n-C14:0)
   1-tetradecanoyl-sn-glycerol 3-phosphate + Water -> Glycerol 3-phosphate + proton + tetradecanoate (n-C14:0)  (cytosol)
   Genes: g.31207.CDS.3135 or g.31207.CDS.3255 or g.31207.CDS.3164 or g.31207.CDS.3532

38. glycerol-3-phosphate acyltransferase (C14:1), EC 2.3.1.15
   Glycerol 3-phosphate + cis-tetradec-7-enoyl-[acyl-carrier protein] (n-C14:1) -> 1-tetradec-7-enoyl-sn-glycerol 3-phosphate + acyl carrier protein  (cytosol)
   Genes: g.31207.CDS.112

39. 1-tetradec-7-enoyl-sn-glycerol 3-phosphate O-acyltransferase (n-C14:1), EC 2.3.1.51
   1-tetradec-7-enoyl-sn-glycerol 3-phosphate + cis-tetradec-7-enoyl-[acyl-carrier protein] (n-C14:1) -> acyl carrier protein + 1,2-ditetradec-7-enoyl-sn-glycerol 3-phosphate  (cytosol)
   Genes: g.31207.CDS.806 or g.31207.CDS.209

40. CDP-diacylglycerol synthetase (n-C14:1), EC 2.7.7.41
   CTP + proton + 1,2-ditetradec-7-enoyl-sn-glycerol 3-phosphate -> CDP-1,2-ditetradec-7-enoylglycerol + Diphosphate  (cytosol)
   Genes: g.31207.CDS.3161

41. Phosphatidylglycerol synthase (n-C14:1)
   CDP-1,2-ditetradec-7-enoylglycerol + Glycerol 3-phosphate -> CMP + proton + Phosphatidylglycerophosphate (ditetradec-7-enoyl, n-C14:1)  (cytosol)
   Genes: g.31207.CDS.1024

42. phosphatidylglycerol phosphate phosphatase (n-C14:1)
   Water + Phosphatidylglycerophosphate (ditetradec-7-enoyl, n-C14:1) -> Phosphatidylglycerol (ditetradec-7-enoyl, n-C14:1) + hydrogenphosphate  (cytosol)
   Genes: g.31207.CDS.230

43. Phosphatidylserine syntase (n-C14:1)
   CDP-1,2-ditetradec-7-enoylglycerol + L-serine -> CMP + proton + phosphatidylserine (ditetradec-7-enoyl, n-C14:1)  (cytosol)
   Genes: g.31207.CDS.72

44. Phosphatidylserine decarboxylase (n-C14:1)
   proton + phosphatidylserine (ditetradec-7-enoyl, n-C14:1) -> carbon dioxide + phosphatidylethanolamine (ditetradec-7-enoyl, n-C14:1)  (cytosol)
   Genes: g.31207.CDS.576

45. Lysophospholipase L1 (2-acylglycerophosphotidate, n-C14:1)
   1-tetradec-7-enoyl-sn-glycerol 3-phosphate + Water -> Glycerol 3-phosphate + proton + tetradecenoate (n-C14:1)  (cytosol)
   Genes: g.31207.CDS.3255 or g.31207.CDS.3135 or g.31207.CDS.3532 or g.31207.CDS.3164

46. glycerol-3-phosphate acyltransferase (C16:0), EC 2.3.1.15
   Glycerol 3-phosphate + Palmitoyl-ACP (n-C16:0ACP) -> 1-hexadecanoyl-sn-glycerol 3-phosphate + acyl carrier protein  (cytosol)
   Genes: g.31207.CDS.112

47. palmitoyl-1-acylglycerol-3-phosphate O-acyltransferase
   1-hexadecanoyl-sn-glycerol 3-phosphate + Palmitoyl-CoA (n-C16:0CoA) -> Coenzyme A + 1,2-dihexadecanoyl-sn-glycerol 3-phosphate  (cytosol)
   Genes: g.31207.CDS.806 or g.31207.CDS.209

48. CDP-diacylglycerol synthetase (n-C16:0), EC 2.7.7.41
   CTP + proton + 1,2-dihexadecanoyl-sn-glycerol 3-phosphate -> CDP-1,2-dihexadecanoylglycerol + Diphosphate  (cytosol)
   Genes: g.31207.CDS.3161

49. Phosphatidylglycerol synthase (n-C16:0), EC 2.7.8.5
   CDP-1,2-dihexadecanoylglycerol + Glycerol 3-phosphate -> CMP + proton + Phosphatidylglycerophosphate (dihexadecanoyl, n-C16:0)  (cytosol)
   Genes: g.31207.CDS.1024

50. phosphatidylglycerol phosphate phosphatase (n-C16:0), EC 3.1.3.27
   Water + Phosphatidylglycerophosphate (dihexadecanoyl, n-C16:0) -> Phosphatidylglycerol (dihexadecanoyl, n-C16:0) + hydrogenphosphate  (cytosol)
   Genes: g.31207.CDS.230

51. Phosphatidylserine syntase (n-C16:0), EC 2.7.8.8
   CDP-1,2-dihexadecanoylglycerol + L-serine -> CMP + proton + phosphatidylserine (dihexadecanoyl, n-C16:0)  (cytosol)
   Genes: g.31207.CDS.72

52. Phosphatidylserine decarboxylase (n-C16:0), EC 4.1.1.65
   proton + phosphatidylserine (dihexadecanoyl, n-C16:0) -> carbon dioxide + phosphatidylethanolamine (dihexadecanoyl, n-C16:0)  (cytosol)
   Genes: g.31207.CDS.576

53. 1-hexadecanoyl-sn-glycerol 3-phosphate O-acyltransferase (n-C16:0), EC 2.3.1.51
   1-hexadecanoyl-sn-glycerol 3-phosphate + Palmitoyl-ACP (n-C16:0ACP) -> acyl carrier protein + 1,2-dihexadecanoyl-sn-glycerol 3-phosphate  (cytosol)
   Genes: g.31207.CDS.806 or g.31207.CDS.209

54. Lysophospholipase L1 (2-acylglycerophosphotidate, n-C16:0)
   1-hexadecanoyl-sn-glycerol 3-phosphate + Water -> Glycerol 3-phosphate + proton + Hexadecanoate (n-C16:0)  (cytosol)
   Genes: g.31207.CDS.3135 or g.31207.CDS.3255 or g.31207.CDS.3532 or g.31207.CDS.3164

55. glycerol-3-phosphate acyltransferase (C16:1), EC 2.3.1.15
   Glycerol 3-phosphate + cis-hexadec-9-enoyl-[acyl-carrier protein] (n-C16:1) -> 1-hexadec-9-enoyl-sn-glycerol 3-phosphate + acyl carrier protein  (cytosol)
   Genes: g.31207.CDS.112

56. 1-hexadec-7-enoyl-sn-glycerol 3-phosphate O-acyltransferase (n-C16:1), EC 2.3.1.51
   1-hexadec-9-enoyl-sn-glycerol 3-phosphate + cis-hexadec-9-enoyl-[acyl-carrier protein] (n-C16:1) -> acyl carrier protein + 1,2-dihexadec-9-enoyl-sn-glycerol 3-phosphate  (cytosol)
   Genes: g.31207.CDS.806 or g.31207.CDS.209

57. CDP-diacylglycerol synthetase (n-C16:1), EC 2.7.7.41
   CTP + proton + 1,2-dihexadec-9-enoyl-sn-glycerol 3-phosphate -> CDP-1,2-dihexadec-9-enoylglycerol + Diphosphate  (cytosol)
   Genes: g.31207.CDS.3161

58. Phosphatidylglycerol synthase (n-C16:1), EC 2.7.8.5
   CDP-1,2-dihexadec-9-enoylglycerol + Glycerol 3-phosphate -> CMP + proton + Phosphatidylglycerophosphate (dihexadec-9-enoyl, n-C16:1)  (cytosol)
   Genes: g.31207.CDS.1024

59. phosphatidylglycerol phosphate phosphatase (n-C16:1), EC 3.1.3.27
   Water + Phosphatidylglycerophosphate (dihexadec-9-enoyl, n-C16:1) -> Phosphatidylglycerol (dihexadec-9-enoyl, n-C16:1) + hydrogenphosphate  (cytosol)
   Genes: g.31207.CDS.230

60. Phosphatidylserine syntase (n-C16:1), EC 2.7.8.8
   CDP-1,2-dihexadec-9-enoylglycerol + L-serine -> CMP + proton + phosphatidylserine (dihexadec-9-enoyl, n-C16:1)  (cytosol)
   Genes: g.31207.CDS.72

61. Phosphatidylserine decarboxylase (n-C16:1), EC 4.1.1.65
   proton + phosphatidylserine (dihexadec-9-enoyl, n-C16:1) -> carbon dioxide + phosphatidylethanolamine (dihexadec-9enoyl, n-C16:1)  (cytosol)
   Genes: g.31207.CDS.576

62. Lysophospholipase L1 (2-acylglycerophosphotidate, n-C16:1)
   1-hexadec-9-enoyl-sn-glycerol 3-phosphate + Water -> Glycerol 3-phosphate + proton + Hexadecenoate (n-C16:1)  (cytosol)
   Genes: g.31207.CDS.3532 or g.31207.CDS.3164 or g.31207.CDS.3255 or g.31207.CDS.3135

63. glycerol-3-phosphate acyltransferase (C18:0), EC 2.3.1.15
   Glycerol 3-phosphate + Octadecanoyl-ACP (n-C18:0ACP) -> 1-octadecanoyl-sn-glycerol 3-phosphate + acyl carrier protein  (cytosol)
   Genes: g.31207.CDS.112

64. stearoyl-1-acylglycerol-3-phosphate O-acyltransferase
   1-octadecanoyl-sn-glycerol 3-phosphate + Stearoyl-CoA (n-C18:0CoA) -> Coenzyme A + 1,2-dioctadecanoyl-sn-glycerol 3-phosphate  (cytosol)
   Genes: g.31207.CDS.806 or g.31207.CDS.209

65. CDP-diacylglycerol synthetase (n-C18:0), EC 2.7.7.41
   CTP + proton + 1,2-dioctadecanoyl-sn-glycerol 3-phosphate -> CDP-1,2-dioctadecanoylglycerol + Diphosphate  (cytosol)
   Genes: g.31207.CDS.3161

66. Phosphatidylglycerol synthase (n-C18:0), EC 2.7.8.5
   CDP-1,2-dioctadecanoylglycerol + Glycerol 3-phosphate -> CMP + proton + Phosphatidylglycerophosphate (dioctadecanoyl, n-C18:0)  (cytosol)
   Genes: g.31207.CDS.1024

67. phosphatidylglycerol phosphate phosphatase (n-C18:0), EC 3.1.3.27
   Water + Phosphatidylglycerophosphate (dioctadecanoyl, n-C18:0) -> Phosphatidylglycerol (dioctadecanoyl, n-C18:0) + hydrogenphosphate  (cytosol)
   Genes: g.31207.CDS.230

68. Phosphatidylserine syntase (n-C18:0), EC 2.7.8.8
   CDP-1,2-dioctadecanoylglycerol + L-serine -> CMP + proton + phosphatidylserine (dioctadecanoyl, n-C18:0)  (cytosol)
   Genes: g.31207.CDS.72

69. Phosphatidylserine decarboxylase (n-C18:0), EC 4.1.1.65
   proton + phosphatidylserine (dioctadecanoyl, n-C18:0) -> carbon dioxide + phosphatidylethanolamine (dioctadecanoyl, n-C18:0)  (cytosol)
   Genes: g.31207.CDS.576

70. Phosphatidate phosphatase (n-C18:0)
   Water + 1,2-dioctadecanoyl-sn-glycerol 3-phosphate -> 1,2-Diacyl-sn-glycerol (dioctadecanoyl, n-C18:0) + hydrogenphosphate  (cytosol)

71. diacylglycerol kinase (n-C18:0)
   1,2-Diacyl-sn-glycerol (dioctadecanoyl, n-C18:0) + ATP -> ADP + proton + 1,2-dioctadecanoyl-sn-glycerol 3-phosphate  (cytosol)
   Genes: g.31207.CDS.3271

72. 1-octadecanoyl-sn-glycerol 3-phosphate O-acyltransferase (n-C18:0), EC 2.3.1.51
   1-octadecanoyl-sn-glycerol 3-phosphate + Octadecanoyl-ACP (n-C18:0ACP) -> acyl carrier protein + 1,2-dioctadecanoyl-sn-glycerol 3-phosphate  (cytosol)
   Genes: g.31207.CDS.806 or g.31207.CDS.209

73. Lysophospholipase L1 (2-acylglycerophosphotidate, n-C18:0)
   1-octadecanoyl-sn-glycerol 3-phosphate + Water -> Glycerol 3-phosphate + proton + octadecanoate (n-C18:0)  (cytosol)
   Genes: g.31207.CDS.3532 or g.31207.CDS.3164 or g.31207.CDS.3135 or g.31207.CDS.3255

74. glycerol-3-phosphate acyltransferase (C18:1), EC 2.3.1.15
   Glycerol 3-phosphate + cis-octadec-11-enoyl-[acyl-carrier protein] (n-C18:1) -> 1-octadec-11-enoyl-sn-glycerol 3-phosphate + acyl carrier protein  (cytosol)
   Genes: g.31207.CDS.112

75. 1-octadec-7-enoyl-sn-glycerol 3-phosphate O-acyltransferase (n-C18:1), EC 2.3.1.51
   1-octadec-11-enoyl-sn-glycerol 3-phosphate + cis-octadec-11-enoyl-[acyl-carrier protein] (n-C18:1) -> acyl carrier protein + 1,2-dioctadec-11-enoyl-sn-glycerol 3-phosphate  (cytosol)
   Genes: g.31207.CDS.209 or g.31207.CDS.806

76. CDP-diacylglycerol synthetase (n-C18:1), EC 2.7.7.41
   CTP + proton + 1,2-dioctadec-11-enoyl-sn-glycerol 3-phosphate -> CDP-1,2-dioctadec-11-enoylglycerol + Diphosphate  (cytosol)
   Genes: g.31207.CDS.3161

77. Phosphatidylglycerol synthase (n-C18:1), EC 2.7.8.5
   CDP-1,2-dioctadec-11-enoylglycerol + Glycerol 3-phosphate -> CMP + proton + Phosphatidylglycerophosphate (dioctadec-11-enoyl, n-C18:1)  (cytosol)
   Genes: g.31207.CDS.1024

78. phosphatidylglycerol phosphate phosphatase (n-C18:1), EC 3.1.3.27
   Water + Phosphatidylglycerophosphate (dioctadec-11-enoyl, n-C18:1) -> Phosphatidylglycerol (dioctadec-11-enoyl, n-C18:1) + hydrogenphosphate  (cytosol)
   Genes: g.31207.CDS.230

79. Phosphatidylserine syntase (n-C18:1), EC 2.7.8.8
   CDP-1,2-dioctadec-11-enoylglycerol + L-serine -> CMP + proton + phosphatidylserine (dioctadec-11-enoyl, n-C18:1)  (cytosol)
   Genes: g.31207.CDS.72

80. Phosphatidylserine decarboxylase (n-C18:1), EC 4.1.1.65
   proton + phosphatidylserine (dioctadec-11-enoyl, n-C18:1) -> carbon dioxide + phosphatidylethanolamine (dioctadec-11-enoyl, n-C18:1)  (cytosol)
   Genes: g.31207.CDS.576

81. Lysophospholipase L1 (2-acylglycerophosphotidate, n-C18:1)
   1-octadec-11-enoyl-sn-glycerol 3-phosphate + Water -> Glycerol 3-phosphate + proton + octadecenoate (n-C18:1)  (cytosol)
   Genes: g.31207.CDS.3255 or g.31207.CDS.3135 or g.31207.CDS.3532 or g.31207.CDS.3164

82. anteisopentadecanoyl-glycerol-3-phosphate O-acyltransferase
   fa4coa,Anteiso-C15:0 CoA Anteisopentadecanoyl-CoA + Glycerol 3-phosphate + proton -> 1-anteisopentadecanoyl-sn-glycerol 3-phosphate (12-methyl-tetradecanoyl, anteiso-C15) + Coenzyme A  (cytosol)
   Genes: g.31207.CDS.112

83. anteisopentadecanoyl-1-acylglycerol-3-phosphate O-acyltransferase
   1-anteisopentadecanoyl-sn-glycerol 3-phosphate (12-methyl-tetradecanoyl, anteiso-C15) + fa4coa,Anteiso-C15:0 CoA Anteisopentadecanoyl-CoA -> Coenzyme A + proton + 1,2-dianteisopentadecanoyl-sn-glycerol 3-phosphate (12-methyl-tetradecanoyl, anteiso-C15)  (cytosol)
   Genes: g.31207.CDS.209 or g.31207.CDS.806

84. anteisopentadecanoyl-phosphatidate cytidylyltransferase
   CTP + proton + 1,2-dianteisopentadecanoyl-sn-glycerol 3-phosphate (12-methyl-tetradecanoyl, anteiso-C15) -> CDP-1,2-dianteisopentadecanoylglycerol (12-methyl-tetradecanoyl, anteiso-C15) + Diphosphate  (cytosol)
   Genes: g.31207.CDS.3161

85. anteisopentadecanoyl-CDPdiacylglycerolsn-glycerol-3-phosphate 3-phosphatidyltransferase
   CDP-1,2-dianteisopentadecanoylglycerol (12-methyl-tetradecanoyl, anteiso-C15) + Glycerol 3-phosphate -> CMP + proton + Phosphatidylglycerophosphate (12-methyl-tetradecanoyl, anteiso-C15)  (cytosol)
   Genes: g.31207.CDS.1024

86. anteisopentadecanoyl-Phosphatidylglycerophosphate phosphohydrolase
   Water + Phosphatidylglycerophosphate (12-methyl-tetradecanoyl, anteiso-C15) -> Phosphatidylglycerol (12-methyl-tetradecanoyl, anteiso-C15) + hydrogenphosphate  (cytosol)
   Genes: g.31207.CDS.230

87. anteisopentadecanoyl-CDPdiacylglycerol-serine O-phosphatidyltransferase
   CDP-1,2-dianteisopentadecanoylglycerol (12-methyl-tetradecanoyl, anteiso-C15) + L-serine -> CMP + proton + Phosphatidylserine (12-methyl-tetradecanoyl, anteiso-C15)  (cytosol)
   Genes: g.31207.CDS.72

88. anteisopentadecanoyl-phosphatidylserine decarboxylase
   proton + Phosphatidylserine (12-methyl-tetradecanoyl, anteiso-C15) -> carbon dioxide + Phosphatidylethanolamine (12-methyl-tetradecanoyl, anteiso-C15)  (cytosol)
   Genes: g.31207.CDS.576

89. anteisoheptadecanoyl-glycerol-3-phosphate O-acyltransferase
   fa12coa,Anteiso-C17:0 CoA Anteisoheptadecanoyl-CoA + Glycerol 3-phosphate -> 1-anteisoheptadecanoyl-sn-glycerol 3-phosphate (14-methyl-hexadecanoyl, anteiso-C17) + Coenzyme A  (cytosol)
   Genes: g.31207.CDS.112

90. anteisoheptadecanoyl-1-acylglycerol-3-phosphate O-acyltransferase
   1-anteisoheptadecanoyl-sn-glycerol 3-phosphate (14-methyl-hexadecanoyl, anteiso-C17) + fa12coa,Anteiso-C17:0 CoA Anteisoheptadecanoyl-CoA -> Coenzyme A + 1,2-dianteisoheptadecanoyl-sn-glycerol 3-phosphate (14-methyl-hexadecanoyl, anteiso-C17)  (cytosol)
   Genes: g.31207.CDS.806 or g.31207.CDS.209

91. anteisoheptadecanoyl-phosphatidate cytidylyltransferase
   CTP + proton + 1,2-dianteisoheptadecanoyl-sn-glycerol 3-phosphate (14-methyl-hexadecanoyl, anteiso-C17) -> CDP-1,2-dianteisoheptadecanoylglycerol (14-methyl-hexadecanoyl, anteiso-C17) + Diphosphate  (cytosol)
   Genes: g.31207.CDS.3161

92. anteisoheptadecanoyl-CDPdiacylglycerolsn-glycerol-3-phosphate 3-phosphatidyltransferase
   CDP-1,2-dianteisoheptadecanoylglycerol (14-methyl-hexadecanoyl, anteiso-C17) + Glycerol 3-phosphate -> CMP + proton + Phosphatidylglycerophosphate (14-methyl-hexadecanoyl, anteiso-C17)  (cytosol)
   Genes: g.31207.CDS.1024

93. anteisoheptadecanoyl-Phosphatidylglycerophosphate phosphohydrolase
   Water + Phosphatidylglycerophosphate (14-methyl-hexadecanoyl, anteiso-C17) -> Phosphatidylglycerol (14-methyl-hexadecanoyl, anteiso-C17) + hydrogenphosphate  (cytosol)
   Genes: g.31207.CDS.230

94. anteisoheptadecanoyl-CDPdiacylglycerol-serine O-phosphatidyltransferase
   CDP-1,2-dianteisoheptadecanoylglycerol (14-methyl-hexadecanoyl, anteiso-C17) + L-serine -> CMP + proton + Phosphatidylserine (14-methyl-hexadecanoyl, anteiso-C17)  (cytosol)
   Genes: g.31207.CDS.72

95. anteisoheptadecanoyl-phosphatidylserine decarboxylase
   proton + Phosphatidylserine (14-methyl-hexadecanoyl, anteiso-C17) -> carbon dioxide + Phosphatidylethanolamine (14-methyl-hexadecanoyl, anteiso-C17)  (cytosol)
   Genes: g.31207.CDS.576

96. anteisoheptadecanoyl-phosphatidic acid phosphatase
   Water + 1,2-dianteisoheptadecanoyl-sn-glycerol 3-phosphate (14-methyl-hexadecanoyl, anteiso-C17) -> 1,2-Dianteisoheptadecanoyl-sn-glycerol + hydrogenphosphate  (cytosol)

97. anteisoheptadecanoyl-Diacylglycerol kinase
   1,2-Dianteisoheptadecanoyl-sn-glycerol + ATP -> ADP + proton + 1,2-dianteisoheptadecanoyl-sn-glycerol 3-phosphate (14-methyl-hexadecanoyl, anteiso-C17)  (cytosol)
   Genes: g.31207.CDS.3271

98. isotetradecanoyl-glycerol-3-phosphate O-acyltransferase
   Glycerol 3-phosphate + proton + fa1coa,Iso-C14:0 CoA Isotetradecanoyl-CoA -> 1-isotetradecanoyl-sn-glycerol 3-phosphate (12-methyl-tridecanoyl, iso-C14) + Coenzyme A  (cytosol)
   Genes: g.31207.CDS.112